# Nucleotide excision repair - Escherichia coli UMNK88 (ETEC, porcine)
KEGG pathway eun03420
Organism: Escherichia coli UMNK88 (ETEC, porcine) (Prokaryotes > Bacteria > Enterobacteria > Escherichia)
The steps and any description are KEGG's general ones. This genome's genes are matched to them by orthology.
Class: Genetic Information Processing > Replication and repair

Nucleotide excision repair (NER) is a mechanism to recognize and repair bulky DNA damage caused by compounds, environmental carcinogens, and exposure to UV-light. In humans hereditary defects in the NER pathway are linked to at least three diseases: xeroderma pigmentosum (XP), Cockayne syndrome (CS), and trichothiodystrophy (TTD). The repair of damaged DNA involves at least 30 polypeptides within two different sub-pathways of NER known as transcription-coupled repair (TCR-NER) and global genome repair (GGR-NER). TCR refers to the expedited repair of lesions located in the actively transcribed strand of genes by RNA polymerase II (RNAP II). In GGR-NER the first step of damage recognition involves XPC-hHR23B complex together with XPE complex (in prokaryotes, uvrAB complex). The following steps of GGR-NER and TCR-NER are similar.

## Genes
mfd (UMNK88_1385): transcription-repair coupling factor protein [K03723; EC 5.6.2.4]
uvrA (UMNK88_4916): excinuclease ABC, A subunit UvrA [K03701]
uvrB (UMNK88_819): excinuclease ABC, B subunit UvrB [K03702]
uvrC (UMNK88_2387): excinuclease ABC, C subunit UvrC [K03703]
uvrD (UMNK88_4625): DNA helicase II UvrD [K03657; EC 5.6.2.4]
polA (UMNK88_4693): DNA polymerase I PolA [K02335; EC 2.7.7.7]
ligA (UMNK88_3013): DNA ligase, NAD-dependent LigA [K01972; EC 6.5.1.2]
UMNK88_4451: conserved hypothetical protein [K01972; EC 6.5.1.2]
